Propanoate metabolism in Morganella morganii
Subsystem of Morganella_morganii_subsp_morganii_KT (TobyL98/RP2_gutFBA), a genome-scale metabolic model of Morganella morganii. It holds 13 reactions and 16 genes.

1. 2-Hydroxybutyrate:NAD+ oxidoreductase, EC 1.1.1.27
   2-Hydroxybutyrate + NAD+ ⇌ H+ + 2-Oxobutanoate + NADH  (cytosol)
   Genes: g.24411.CDS.1195

2. 2-Oxobutanoate formate lyase, EC 2.3.1, 2.3.1.54
   2-Oxobutanoate + CoA → Propanoyl-CoA + Formate  (cytosol)
   Genes: g.24411.CDS.1846 or g.24411.CDS.808

3. 2-methylcitrate synthase, EC 2.3.3.5
   H2O + Propanoyl-CoA + Oxaloacetate → H+ + CoA + 2-methylcitrate(3-)  (cytosol)
   Genes: g.24411.CDS.3540

4. 2-methylcitrate dehydratase, EC 4.2.1.79
   2-methylcitrate(3-) → H2O + (Z)-but-2-ene-1,2,3-tricarboxylate  (cytosol)
   Genes: g.24411.CDS.3129

5. Phosphate acetyltransferase, EC 2.3.1.222, 2.3.1.8
   phosphate + Propanoyl-CoA → CoA + Propanoyl phosphate  (cytosol)
   Genes: g.24411.CDS.1770 or g.24411.CDS.813

6. Propionate kinase, EC 2.7.2.15
   ADP + Propanoyl phosphate ⇌ ATP + propionate  (cytosol)
   Genes: g.24411.CDS.702

7. acetate-CoA ligase (ADP-forming), EC 6.2.1.13
   CoA + ATP + propionate → phosphate + ADP + Propanoyl-CoA  (cytosol)
   Genes: unknown gene and g.24411.CDS.2345

8. S 2 Methyl 3 oxopropanoyl CoA pyruvate carboxyltransferase
   pyruvate + (S)-methylmalonyl-CoA(5-) ⇌ Propanoyl-CoA + Oxaloacetate  (cytosol)
   Genes: g.24411.CDS.421

9. Malonyl CoA pyruvate carboxytransferase
   Malonyl-CoA + pyruvate ⇌ Acetyl-CoA + Oxaloacetate  (cytosol)
   Genes: g.24411.CDS.421

10. 3-hydroxypropionate dehydrogenase, EC 1.1.1.59
   NAD+ + 3-hydroxypropionate ⇌ H+ + NADH + 3-oxopropanoate  (cytosol)
   Genes: g.24411.CDS.3301

11. 3-Oxopropanoate:NADP+ oxidoreductase (decarboxylating, CoA-acetylating)
   NADP+ + CoA + 3-oxopropanoate ⇌ H+ + NADPH + Malonyl-CoA  (cytosol)
   Genes: g.24411.CDS.1782 or g.24411.CDS.434

12. Acetoacetyl-CoA:acetate CoA-transferase, EC 6.2.1.16
   CoA + ATP + acetoacetate → Acetoacetyl-CoA + AMP + Diphosphate  (cytosol)
   Genes: (g.24411.CDS.2083 or g.24411.CDS.3160) and unknown gene

13. methylisocitrate lyase, EC 4.1.3.30
   (2S,3R)-3-hydroxybutane-1,2,3-tricarboxylate ⇌ pyruvate + Succinate  (cytosol)
   Genes: g.24411.CDS.3380

Genes: g.24411.CDS.1195, g.24411.CDS.3301, g.24411.CDS.2083, g.24411.CDS.3160, g.24411.CDS.2345, g.24411.CDS.421, g.24411.CDS.3129, g.24411.CDS.3380, g.24411.CDS.3540, g.24411.CDS.1782, g.24411.CDS.434, g.24411.CDS.1846, g.24411.CDS.808, g.24411.CDS.702, g.24411.CDS.1770, g.24411.CDS.813